KBase model GCF_000092265.1: Fatty Acid Degradation
Organism: Moraxella catarrhalis BBH18
4 reactions and 4 genes.
The model file names no subsystems; reactions are grouped by the subsystem or pathway that their identifiers have in BiGG, VMH, KEGG or MetaCyc, so a group may be only a fragment of its pathway.

1. (S)-3-Hydroxybutanoyl-CoA:NAD+ oxidoreductase (rxn01451_c0), EC 1.1.1.211, 1.1.1.35
   NAD + (S)-3-Hydroxybutyryl-CoA <=> NADH + H+ + Acetoacetyl-CoA  (cytosol)
   Genes: MCR_RS00410

2. Acetyl-CoA:acetyl-CoA C-acetyltransferase (rxn00178_c0), EC 2.3.1.9
   2 Acetyl-CoA <=> CoA + Acetoacetyl-CoA  (cytosol)
   Genes: (MCR_RS02140 and MCR_RS00415) or (MCR_RS02140 and MCR_RS00415)

3. (S)-3-Hydroxybutanoyl-CoA 3-epimerase (rxn02345_c0), EC 5.1.2.3
   (S)-3-Hydroxybutyryl-CoA <=> (R)-3-Hydroxybutanoyl-CoA  (cytosol)
   Genes: MCR_RS00410

4. (S)-3-Hydroxybutanoyl-CoA hydro-lyase (rxn02167_c0), EC 4.2.1.-, 4.2.1.17, 4.2.1.55
   (S)-3-Hydroxybutyryl-CoA <=> H2O + Crotonyl-CoA  (cytosol)
   Genes: MCR_RS00410 and MCR_RS08615